Exchange/demand reaction in Mycobacterium abscessus 4S 0726 RA
Subsystem of AGORA2 Mycobacterium abscessus 4S 0726 RA, a genome-scale metabolic model of Mycobacterium abscessus 4S 0726 RA, version 2.01. It holds 139 reactions and 108 genes.
Reactions are grouped by the subsystem they have in other AGORA2 strains.

- ATP + H2O → ADP + H+ + phosphate in the cytoplasm. Demand for ATP, Cytosolic, no gene assigned. MetaNetX MNXR892.
- → DNA replication in the cytoplasm. DNA replication, encoded by HJ85_RS15945 and HJ85_RS13250 and (HJ85_RS00935 or HJ85_RS16310) and unknown genes and HJ85_RS00635 and HJ85_RS21430 and HJ85_RS08525 and unknown gene and HJ85_RS22165 and HJ85_RS18735 and HJ85_RS00610 and HJ85_RS21420 and (HJ85_RS14515 or HJ85_RS15585) and HJ85_RS11150 and unknown gene and HJ85_RS00555 and HJ85_RS13245 and (HJ85_RS03210 or HJ85_RS22290) and HJ85_RS09010 and unknown gene and HJ85_RS00630 and HJ85_RS11710.
- → Protein biosynthesis in the cytoplasm. Protein biosynthesis, encoded by HJ85_RS05680 and unknown gene and HJ85_RS06090 and HJ85_RS05960 and HJ85_RS11670 and HJ85_RS05980 and HJ85_RS16090 and unknown gene and HJ85_RS00945 and HJ85_RS10860 and HJ85_RS09325 and HJ85_RS05955 and HJ85_RS05985 and unknown gene and HJ85_RS00810 and HJ85_RS15940 and HJ85_RS16055 and HJ85_RS06035 and HJ85_RS06190 and HJ85_RS06095 and HJ85_RS09110 and HJ85_RS05970 and HJ85_RS22785 and HJ85_RS06075 and (HJ85_RS06040 or HJ85_RS22050) and HJ85_RS13460 and HJ85_RS06295 and HJ85_RS06200 and HJ85_RS05600 and HJ85_RS06000 and HJ85_RS00645 and HJ85_RS06215 and (HJ85_RS08850 or HJ85_RS22040) and HJ85_RS05975 and HJ85_RS05965 and HJ85_RS13315 and HJ85_RS08750 and HJ85_RS06085 and HJ85_RS05815 and unknown gene and HJ85_RS09095 and HJ85_RS09750 and HJ85_RS10735 and HJ85_RS10965 and HJ85_RS13465 and HJ85_RS06205 and HJ85_RS21025 and HJ85_RS08585 and (HJ85_RS22030 or HJ85_RS16930) and HJ85_RS21155 and HJ85_RS05990 and HJ85_RS16970 and HJ85_RS18625 and HJ85_RS16050 and HJ85_RS06620 and HJ85_RS10895 and HJ85_RS06005 and HJ85_RS05685 and HJ85_RS06030 and unknown gene and HJ85_RS13410 and HJ85_RS18445 and HJ85_RS08540 and HJ85_RS21270 and HJ85_RS06195 and HJ85_RS13415 and HJ85_RS00930 and HJ85_RS06070 and HJ85_RS05810 and HJ85_RS06080 and HJ85_RS06290 and HJ85_RS05995 and (HJ85_RS00940 or HJ85_RS22055) and HJ85_RS11160 and (HJ85_RS05560 or HJ85_RS22045) and HJ85_RS06025 and (HJ85_RS08545 or HJ85_RS01815).
- → RNA transcription in the cytoplasm. RNA transcription, encoded by HJ85_RS08960 and HJ85_RS05720 and unknown gene and HJ85_RS06210 and HJ85_RS10235 and HJ85_RS00755 and HJ85_RS05725 and unknown gene and HJ85_RS0123500 and HJ85_RS24575 and unknown genes and HJ85_RS09615.
Boundary reactions, cytoplasm, leaves the system: 4-Hydroxy-benzyl alcohol; 5-deoxyribose; S-Adenosyl-4-methylthio-2-oxobutanoate; Sodium; Biotin; 5-Deoxyadenosine; teichuronic acid (GlcA + GalNac, 45 repeating unit); [ThiS protein].
Boundary reactions, extracellular, both ways: 1,2-Diacyl-sn-glycerol (dioctadecanoyl, n-C18:0); 4-Aminobutanoate; L-cysteate(1-); Acetate; Adenosine; Adenosylcobalamin; D-alanine; L-alanine; L-alanyl-L-aspartate; L-alanyl-L-glutamine; L-alanyl-L-glutamate; L-alanylglycine; L-alanyl-L-histidine; L-alanyl-L-leucine; L-alanyl-L-threonine; Allantoin; L-arabinose; butanesulfonate; benzoate; Benzamide; calcium(2+); Cob(I)alamin; Cob(II)alamin; Cadmium; L-cysteinylglycine; Citrate; Chloride; Carbon dioxide; Co2+; cytosine; Cu2+; Cytidine; 2-deoxyadenosine; Deoxycytidine; Gemcitabine; 2,2-Difluorodeoxyuridine; Deoxyguanosine; 2,3-dihydroxicinnamic acid; 3-(2,3-Dihydroxyphenyl)propanoate; Deoxyinosine; Deoxyuridine; Ethanolamine; ethanesulfonate; Fe2+; Fe3+; glycolaldehyde; D-glucose; L-glutamine; Glycine; Glycyl-L-asparagine; Glycyl-L-aspartate; glycine betaine; Glycerol; Gly-Cys; Glycyl-L-glutamine; Glycyl-L-glutamate; Glycylleucine; Glycyl-L-methionine; Glycylphenylalanine; Glycylproline; Glycyl-L-tyrosine; Guanosine; proton; Water; hexanesulfonate; Hg2+; L-histidine; Hypoxanthine; L-isoleucine; Inosine; Isethionic acid; potassium; L-leucine; L-lysine; Maltose; Maltohexaose; maltotriose; D-Mannose; D-Methionine; L-methionine; L-methionyl-L-alanine; L-methionine-R-sulfoxide; L-Methionine Sulfoxide; magnesium; Mn2+; 3-(n-Morpholino)Propanesulfonic Acid; Menaquinone 8; methanesulfonate; Sodium; Ammonium; nickel; NMN; Nitrite; Nitrate; O2; oxalate(2-); Lead; L-phenylalanine; Protoheme; hydrogenphosphate; Pimelate; (R)-Pantothenate; Diphosphate; L-proline; R406; R788 (Fostamatinib); D-serine; L-serine; sulfate; Spermidine; Succinate; sulfoacetate; Taurine; Thiamin; Thymidine; L-tryptophan; thiosulfate(2-); L-tyrosine; uracil; Uridine; L-valine; Xanthine; Zinc.
Boundary reactions, cytoplasm, both ways: Produced biomass; Peptidoglycan polymer (n-1 subunits); Sulfur; Thiocarboxy-[ThiS protein].